One subsystem of iEcun (maureencarey/paradigm), a genome-scale metabolic model of an organism or community that the file does not name: 4 reactions and 2 genes.
The model file names no subsystems; reactions are grouped by the subsystem or pathway that their identifiers have in BiGG, VMH, KEGG or MetaCyc, so a group may be only a fragment of its pathway.

1. Hydroxymethylglutaryl CoA reductase, EC 1.1.1.34
   CoA + R Mevalonate + 2 NADP+ => 2 H+ + Hydroxymethylglutaryl CoA C27H39N7O20P3S + 2 NADPH  (cytoplasm)

2. Mevalonate kinase  atp, EC 2.7.1.36
   ATP + R Mevalonate => R 5 Phosphomevalonate + ADP + H+  (cytoplasm)
   Genes: AEWR_091790

3. Phosphomevalonate kinase, EC 2.7.4.2
   R 5 Phosphomevalonate + ATP => R 5 Diphosphomevalonate + ADP  (cytoplasm)
   Genes: AEWR_101450

4. Diphosphomevalonate decarboxylase, EC 4.1.1.33
   R 5 Diphosphomevalonate + ATP => ADP + CO2 + Isopentenyl diphosphate + Phosphate  (cytoplasm)

Subsystem: Sterol Biosynthesis